Pathway: Fatty acid metabolism - Geobacillus sp. C56-T3
KEGG pathway gct01212
Organism: Geobacillus sp. C56-T3 (Prokaryotes > Bacteria > Bacilli > Geobacillus)
Genes are placed on KEGG's reference pathway by orthology. The organism may not use every step.
Class: Pathway map

Fatty acid biosynthesis, elongation (module M00083, complete in this genome)
1. Acetyl-[acyl-carrier protein] + Malonyl-[acyl-carrier protein] => Acetoacetyl-[acp]. Acetyl-[acyl-carrier protein] + Malonyl-[acyl-carrier protein] <=> Acetoacetyl-[acp] + CO2 + Acyl-carrier protein (R04355, EC 2.3.1.179). Catalysed by 3-oxoacyl-[acyl-carrier-protein] synthase II: GC56T3_2739.
2. Acetoacetyl-[acp] => (3R)-3-Hydroxybutanoyl-[acyl-carrier protein]. (3R)-3-Hydroxybutanoyl-[acyl-carrier protein] + NADP+ <=> Acetoacetyl-[acp] + NADPH + H+ (R04533, EC 1.1.1.100). Catalysed by 3-oxoacyl-[acyl-carrier protein] reductase: GC56T3_0714, GC56T3_0740, GC56T3_1856, GC56T3_2264, GC56T3_2363, GC56T3_2546.
3. (3R)-3-Hydroxybutanoyl-[acyl-carrier protein] => But-2-enoyl-[acyl-carrier protein]. (3R)-3-Hydroxybutanoyl-[acyl-carrier protein] <=> But-2-enoyl-[acyl-carrier protein] + H2O (R04428, EC 4.2.1.59). Catalysed by 3-hydroxyacyl-[acyl-carrier-protein] dehydratase: GC56T3_3317.
4. But-2-enoyl-[acyl-carrier protein] => Butyryl-[acp]. Butyryl-[acp] + NAD+ <=> But-2-enoyl-[acyl-carrier protein] + NADH + H+ (R04429, EC 1.3.1.9). Catalysed by enoyl-[acyl-carrier protein] reductase I: GC56T3_2710. Alternatively: Butyryl-[acp] + NADP+ <=> But-2-enoyl-[acyl-carrier protein] + NADPH + H+ (R04430, EC 1.3.1.10, 1.3.1.104). Catalysed by enoyl-[acyl-carrier protein] reductase I: GC56T3_2710; enoyl-[acyl-carrier protein] reductase III: GC56T3_3006.
5. Butyryl-[acp] + Malonyl-[acyl-carrier protein] => 3-Oxohexanoyl-[acp]. Butyryl-[acp] + Malonyl-[acyl-carrier protein] <=> 3-Oxohexanoyl-[acp] + CO2 + Acyl-carrier protein (R04952, EC 2.3.1.179). Catalysed by 3-oxoacyl-[acyl-carrier-protein] synthase II: GC56T3_2739.
6. 3-Oxohexanoyl-[acp] => (3R)-3-Hydroxyhexanoyl-[acyl-carrier protein]. (3R)-3-Hydroxyhexanoyl-[acyl-carrier protein] + NADP+ <=> 3-Oxohexanoyl-[acp] + NADPH + H+ (R04953, EC 1.1.1.100). Catalysed by 3-oxoacyl-[acyl-carrier protein] reductase: GC56T3_0714, GC56T3_0740, GC56T3_1856, GC56T3_2264, GC56T3_2363, GC56T3_2546.
7. (3R)-3-Hydroxyhexanoyl-[acyl-carrier protein] => trans-Hex-2-enoyl-[acp]. (3R)-3-Hydroxyhexanoyl-[acyl-carrier protein] <=> trans-Hex-2-enoyl-[acp] + H2O (R04954, EC 4.2.1.59). Catalysed by 3-hydroxyacyl-[acyl-carrier-protein] dehydratase: GC56T3_3317.
8. trans-Hex-2-enoyl-[acp] => Hexanoyl-[acp]. Hexanoyl-[acp] + NAD+ <=> trans-Hex-2-enoyl-[acp] + NADH + H+ (R04955, EC 1.3.1.9). Catalysed by enoyl-[acyl-carrier protein] reductase I: GC56T3_2710. Alternatively: Hexanoyl-[acp] + NADP+ <=> trans-Hex-2-enoyl-[acp] + NADPH + H+ (R04956, EC 1.3.1.10, 1.3.1.104). Catalysed by enoyl-[acyl-carrier protein] reductase I: GC56T3_2710; enoyl-[acyl-carrier protein] reductase III: GC56T3_3006.
9. Hexanoyl-[acp] + Malonyl-[acyl-carrier protein] => 3-Oxooctanoyl-[acp]. Hexanoyl-[acp] + Malonyl-[acyl-carrier protein] <=> 3-Oxooctanoyl-[acp] + CO2 + Acyl-carrier protein (R04957, EC 2.3.1.179). Catalysed by 3-oxoacyl-[acyl-carrier-protein] synthase II: GC56T3_2739.
10. 3-Oxooctanoyl-[acp] => (3R)-3-Hydroxyoctanoyl-[acyl-carrier protein]. (3R)-3-Hydroxyoctanoyl-[acyl-carrier protein] + NADP+ <=> 3-Oxooctanoyl-[acp] + NADPH + H+ (R04536, EC 1.1.1.100). Catalysed by 3-oxoacyl-[acyl-carrier protein] reductase: GC56T3_0714, GC56T3_0740, GC56T3_1856, GC56T3_2264, GC56T3_2363, GC56T3_2546.
11. (3R)-3-Hydroxyoctanoyl-[acyl-carrier protein] => trans-Oct-2-enoyl-[acp]. (3R)-3-Hydroxyoctanoyl-[acyl-carrier protein] <=> trans-Oct-2-enoyl-[acp] + H2O (R04537, EC 4.2.1.59). Catalysed by 3-hydroxyacyl-[acyl-carrier-protein] dehydratase: GC56T3_3317.
12. trans-Oct-2-enoyl-[acp] => Octanoyl-[acp]. Octanoyl-[acp] + NAD+ <=> trans-Oct-2-enoyl-[acp] + NADH + H+ (R04958, EC 1.3.1.9). Catalysed by enoyl-[acyl-carrier protein] reductase I: GC56T3_2710. Alternatively: Octanoyl-[acp] + NADP+ <=> trans-Oct-2-enoyl-[acp] + NADPH + H+ (R04959, EC 1.3.1.10, 1.3.1.104). Catalysed by enoyl-[acyl-carrier protein] reductase I: GC56T3_2710; enoyl-[acyl-carrier protein] reductase III: GC56T3_3006.
13. Octanoyl-[acp] + Malonyl-[acyl-carrier protein] => 3-Oxodecanoyl-[acp]. Octanoyl-[acp] + Malonyl-[acyl-carrier protein] <=> 3-Oxodecanoyl-[acp] + CO2 + Acyl-carrier protein (R04960, EC 2.3.1.179). Catalysed by 3-oxoacyl-[acyl-carrier-protein] synthase II: GC56T3_2739.
14. 3-Oxodecanoyl-[acp] => (3R)-3-Hydroxydecanoyl-[acyl-carrier protein]. (3R)-3-Hydroxydecanoyl-[acyl-carrier protein] + NADP+ <=> 3-Oxodecanoyl-[acp] + NADPH (R04534, EC 1.1.1.100). Catalysed by 3-oxoacyl-[acyl-carrier protein] reductase: GC56T3_0714, GC56T3_0740, GC56T3_1856, GC56T3_2264, GC56T3_2363, GC56T3_2546.
15. (3R)-3-Hydroxydecanoyl-[acyl-carrier protein] => trans-Dec-2-enoyl-[acp]. (3R)-3-Hydroxydecanoyl-[acyl-carrier protein] <=> trans-Dec-2-enoyl-[acp] + H2O (R04535, EC 4.2.1.59). Catalysed by 3-hydroxyacyl-[acyl-carrier-protein] dehydratase: GC56T3_3317.
16. trans-Dec-2-enoyl-[acp] => Decanoyl-[acp]. Decanoyl-[acp] + NAD+ <=> trans-Dec-2-enoyl-[acp] + NADH + H+ (R04961, EC 1.3.1.9). Catalysed by enoyl-[acyl-carrier protein] reductase I: GC56T3_2710. Alternatively: Decanoyl-[acp] + NADP+ <=> trans-Dec-2-enoyl-[acp] + NADPH + H+ (R04962, EC 1.3.1.10, 1.3.1.104). Catalysed by enoyl-[acyl-carrier protein] reductase I: GC56T3_2710; enoyl-[acyl-carrier protein] reductase III: GC56T3_3006.
17. Decanoyl-[acp] + Malonyl-[acyl-carrier protein] => 3-Oxododecanoyl-[acp]. Decanoyl-[acp] + Malonyl-[acyl-carrier protein] <=> 3-Oxododecanoyl-[acp] + CO2 + Acyl-carrier protein (R04963, EC 2.3.1.179). Catalysed by 3-oxoacyl-[acyl-carrier-protein] synthase II: GC56T3_2739.
18. 3-Oxododecanoyl-[acp] => (3R)-3-Hydroxydodecanoyl-[acyl-carrier protein]. (3R)-3-Hydroxydodecanoyl-[acyl-carrier protein] + NADP+ <=> 3-Oxododecanoyl-[acp] + NADPH + H+ (R04964, EC 1.1.1.100). Catalysed by 3-oxoacyl-[acyl-carrier protein] reductase: GC56T3_0714, GC56T3_0740, GC56T3_1856, GC56T3_2264, GC56T3_2363, GC56T3_2546.
19. (3R)-3-Hydroxydodecanoyl-[acyl-carrier protein] => trans-Dodec-2-enoyl-[acp]. (3R)-3-Hydroxydodecanoyl-[acyl-carrier protein] <=> trans-Dodec-2-enoyl-[acp] + H2O (R04965, EC 4.2.1.59). Catalysed by 3-hydroxyacyl-[acyl-carrier-protein] dehydratase: GC56T3_3317.
20. trans-Dodec-2-enoyl-[acp] => Dodecanoyl-[acyl-carrier protein]. Dodecanoyl-[acyl-carrier protein] + NAD+ <=> trans-Dodec-2-enoyl-[acp] + NADH + H+ (R04724, EC 1.3.1.9). Catalysed by enoyl-[acyl-carrier protein] reductase I: GC56T3_2710. Alternatively: Dodecanoyl-[acyl-carrier protein] + NADP+ <=> trans-Dodec-2-enoyl-[acp] + NADPH + H+ (R04725, EC 1.3.1.10, 1.3.1.104). Catalysed by enoyl-[acyl-carrier protein] reductase I: GC56T3_2710; enoyl-[acyl-carrier protein] reductase III: GC56T3_3006.
21. Dodecanoyl-[acyl-carrier protein] + Malonyl-[acyl-carrier protein] => 3-Oxotetradecanoyl-[acp]. Dodecanoyl-[acyl-carrier protein] + Malonyl-[acyl-carrier protein] <=> 3-Oxotetradecanoyl-[acp] + CO2 + Acyl-carrier protein (R04726, EC 2.3.1.179). Catalysed by 3-oxoacyl-[acyl-carrier-protein] synthase II: GC56T3_2739.
22. 3-Oxotetradecanoyl-[acp] => (3R)-3-Hydroxytetradecanoyl-[acyl-carrier protein]. (3R)-3-Hydroxytetradecanoyl-[acyl-carrier protein] + NADP+ <=> 3-Oxotetradecanoyl-[acp] + NADPH + H+ (R04566, EC 1.1.1.100). Catalysed by 3-oxoacyl-[acyl-carrier protein] reductase: GC56T3_0714, GC56T3_0740, GC56T3_1856, GC56T3_2264, GC56T3_2363, GC56T3_2546.
23. (3R)-3-Hydroxytetradecanoyl-[acyl-carrier protein] => trans-Tetradec-2-enoyl-[acp]. (3R)-3-Hydroxytetradecanoyl-[acyl-carrier protein] <=> trans-Tetradec-2-enoyl-[acp] + H2O (R04568, EC 4.2.1.59). Catalysed by 3-hydroxyacyl-[acyl-carrier-protein] dehydratase: GC56T3_3317.
24. trans-Tetradec-2-enoyl-[acp] => Tetradecanoyl-[acp]. Tetradecanoyl-[acp] + NAD+ <=> trans-Tetradec-2-enoyl-[acp] + NADH + H+ (R04966, EC 1.3.1.9). Catalysed by enoyl-[acyl-carrier protein] reductase I: GC56T3_2710. Alternatively: Tetradecanoyl-[acp] + NADP+ <=> trans-Tetradec-2-enoyl-[acp] + NADPH + H+ (R04967, EC 1.3.1.10, 1.3.1.104). Catalysed by enoyl-[acyl-carrier protein] reductase I: GC56T3_2710; enoyl-[acyl-carrier protein] reductase III: GC56T3_3006.
25. Tetradecanoyl-[acp] + Malonyl-[acyl-carrier protein] => 3-Oxohexadecanoyl-[acp]. Tetradecanoyl-[acp] + Malonyl-[acyl-carrier protein] <=> 3-Oxohexadecanoyl-[acp] + CO2 + Acyl-carrier protein (R04968, EC 2.3.1.179). Catalysed by 3-oxoacyl-[acyl-carrier-protein] synthase II: GC56T3_2739.
26. 3-Oxohexadecanoyl-[acp] => (3R)-3-Hydroxypalmitoyl-[acyl-carrier protein]. (3R)-3-Hydroxypalmitoyl-[acyl-carrier protein] + NADP+ <=> 3-Oxohexadecanoyl-[acp] + NADPH + H+ (R04543, EC 1.1.1.100). Catalysed by 3-oxoacyl-[acyl-carrier protein] reductase: GC56T3_0714, GC56T3_0740, GC56T3_1856, GC56T3_2264, GC56T3_2363, GC56T3_2546.
27. (3R)-3-Hydroxypalmitoyl-[acyl-carrier protein] => trans-Hexadec-2-enoyl-[acp]. (3R)-3-Hydroxypalmitoyl-[acyl-carrier protein] <=> trans-Hexadec-2-enoyl-[acp] + H2O (R04544, EC 4.2.1.59). Catalysed by 3-hydroxyacyl-[acyl-carrier-protein] dehydratase: GC56T3_3317.
28. trans-Hexadec-2-enoyl-[acp] => Hexadecanoyl-[acp]. Hexadecanoyl-[acp] + NAD+ <=> trans-Hexadec-2-enoyl-[acp] + NADH + H+ (R04969, EC 1.3.1.9). Catalysed by enoyl-[acyl-carrier protein] reductase I: GC56T3_2710. Alternatively: Hexadecanoyl-[acp] + NADP+ <=> trans-Hexadec-2-enoyl-[acp] + NADPH + H+ (R04970, EC 1.3.1.10, 1.3.1.104). Catalysed by enoyl-[acyl-carrier protein] reductase I: GC56T3_2710; enoyl-[acyl-carrier protein] reductase III: GC56T3_3006.

beta-Oxidation (module M00087, complete in this genome)
1. Palmitoyl-CoA => trans-Hexadec-2-enoyl-CoA. Palmitoyl-CoA + FAD <=> trans-Hexadec-2-enoyl-CoA + FADH2 (R01279, EC 1.3.8.7). Catalysed by acyl-CoA dehydrogenase: GC56T3_0712, GC56T3_1857, GC56T3_2235, GC56T3_2544.
2. trans-Hexadec-2-enoyl-CoA <=> (S)-3-Hydroxyhexadecanoyl-CoA. (S)-3-Hydroxyhexadecanoyl-CoA <=> trans-Hexadec-2-enoyl-CoA + H2O (R04738, EC 4.2.1.17). Catalysed by enoyl-CoA hydratase: GC56T3_1489; enoyl-CoA hydratase: GC56T3_0805.
3. (S)-3-Hydroxyhexadecanoyl-CoA <=> 3-Oxopalmitoyl-CoA. (S)-3-Hydroxyhexadecanoyl-CoA + NAD+ <=> 3-Oxopalmitoyl-CoA + NADH + H+ (R04737, EC 1.1.1.35). Catalysed by 3-hydroxyacyl-CoA dehydrogenase: GC56T3_0495.
4. 3-Oxopalmitoyl-CoA <=> Tetradecanoyl-CoA + Acetyl-CoA. Tetradecanoyl-CoA + Acetyl-CoA <=> CoA + 3-Oxopalmitoyl-CoA (R03991, EC 2.3.1.16). Catalysed by acetyl-CoA acyltransferase: GC56T3_0496, GC56T3_0715, GC56T3_2231.
5. Tetradecanoyl-CoA => trans-Tetradec-2-enoyl-CoA. Tetradecanoyl-CoA + FAD <=> trans-Tetradec-2-enoyl-CoA + FADH2 (R03990, EC 1.3.8.7). Catalysed by acyl-CoA dehydrogenase: GC56T3_0712, GC56T3_1857, GC56T3_2235, GC56T3_2544.
6. trans-Tetradec-2-enoyl-CoA <=> (S)-3-Hydroxytetradecanoyl-CoA. (S)-3-Hydroxytetradecanoyl-CoA <=> trans-Tetradec-2-enoyl-CoA + H2O (R04740, EC 4.2.1.17). Catalysed by enoyl-CoA hydratase: GC56T3_1489; enoyl-CoA hydratase: GC56T3_0805.
7. (S)-3-Hydroxytetradecanoyl-CoA <=> 3-Oxotetradecanoyl-CoA. (S)-3-Hydroxytetradecanoyl-CoA + NAD+ <=> 3-Oxotetradecanoyl-CoA + NADH (R04739, EC 1.1.1.35). Catalysed by 3-hydroxyacyl-CoA dehydrogenase: GC56T3_0495.
8. 3-Oxotetradecanoyl-CoA <=> Lauroyl-CoA + Acetyl-CoA. Lauroyl-CoA + Acetyl-CoA <=> CoA + 3-Oxotetradecanoyl-CoA (R03858, EC 2.3.1.16). Catalysed by acetyl-CoA acyltransferase: GC56T3_0496, GC56T3_0715, GC56T3_2231.
9. Lauroyl-CoA => 2-trans-Dodecenoyl-CoA. Lauroyl-CoA + FAD <=> 2-trans-Dodecenoyl-CoA + FADH2 (R03857, EC 1.3.8.7). Catalysed by acyl-CoA dehydrogenase: GC56T3_0712, GC56T3_1857, GC56T3_2235, GC56T3_2544.
10. 2-trans-Dodecenoyl-CoA <=> (S)-3-Hydroxydodecanoyl-CoA. (S)-3-Hydroxydodecanoyl-CoA <=> 2-trans-Dodecenoyl-CoA + H2O (R04170, EC 4.2.1.17). Catalysed by enoyl-CoA hydratase: GC56T3_1489; enoyl-CoA hydratase: GC56T3_0805.
11. (S)-3-Hydroxydodecanoyl-CoA <=> 3-Oxododecanoyl-CoA. (S)-3-Hydroxydodecanoyl-CoA + NAD+ <=> 3-Oxododecanoyl-CoA + NADH + H+ (R04741, EC 1.1.1.35). Catalysed by 3-hydroxyacyl-CoA dehydrogenase: GC56T3_0495.
12. 3-Oxododecanoyl-CoA <=> Decanoyl-CoA + Acetyl-CoA. Decanoyl-CoA + Acetyl-CoA <=> CoA + 3-Oxododecanoyl-CoA (R04742, EC 2.3.1.16). Catalysed by acetyl-CoA acyltransferase: GC56T3_0496, GC56T3_0715, GC56T3_2231.
13. Decanoyl-CoA => trans-Dec-2-enoyl-CoA. Decanoyl-CoA + FAD <=> trans-Dec-2-enoyl-CoA + FADH2 (R04754, EC 1.3.8.7). Catalysed by acyl-CoA dehydrogenase: GC56T3_0712, GC56T3_1857, GC56T3_2235, GC56T3_2544.
14. trans-Dec-2-enoyl-CoA <=> (S)-Hydroxydecanoyl-CoA. (S)-Hydroxydecanoyl-CoA <=> trans-Dec-2-enoyl-CoA + H2O (R04744, EC 4.2.1.17). Catalysed by enoyl-CoA hydratase: GC56T3_1489; enoyl-CoA hydratase: GC56T3_0805.
15. (S)-Hydroxydecanoyl-CoA <=> 3-Oxodecanoyl-CoA. (S)-Hydroxydecanoyl-CoA + NAD+ <=> 3-Oxodecanoyl-CoA + NADH + H+ (R04743, EC 1.1.1.35). Catalysed by 3-hydroxyacyl-CoA dehydrogenase: GC56T3_0495.
16. 3-Oxodecanoyl-CoA <=> Octanoyl-CoA + Acetyl-CoA. Octanoyl-CoA + Acetyl-CoA <=> CoA + 3-Oxodecanoyl-CoA (R03778, EC 2.3.1.16). Catalysed by acetyl-CoA acyltransferase: GC56T3_0496, GC56T3_0715, GC56T3_2231.
17. Octanoyl-CoA => trans-Oct-2-enoyl-CoA. Octanoyl-CoA + FAD <=> trans-Oct-2-enoyl-CoA + FADH2 (R03777, EC 1.3.8.7). Catalysed by acyl-CoA dehydrogenase: GC56T3_0712, GC56T3_1857, GC56T3_2235, GC56T3_2544.
18. trans-Oct-2-enoyl-CoA <=> (S)-3-Hydroxyoctanoyl-CoA. (S)-3-Hydroxyoctanoyl-CoA <=> trans-Oct-2-enoyl-CoA + H2O (R04746, EC 4.2.1.17). Catalysed by enoyl-CoA hydratase: GC56T3_1489; enoyl-CoA hydratase: GC56T3_0805.
19. (S)-3-Hydroxyoctanoyl-CoA <=> 3-Oxooctanoyl-CoA. (S)-3-Hydroxyoctanoyl-CoA + NAD+ <=> 3-Oxooctanoyl-CoA + NADH + H+ (R04745, EC 1.1.1.35). Catalysed by 3-hydroxyacyl-CoA dehydrogenase: GC56T3_0495.
20. 3-Oxooctanoyl-CoA <=> Hexanoyl-CoA + Acetyl-CoA. Hexanoyl-CoA + Acetyl-CoA <=> CoA + 3-Oxooctanoyl-CoA (R04747, EC 2.3.1.16). Catalysed by acetyl-CoA acyltransferase: GC56T3_0496, GC56T3_0715, GC56T3_2231.
21. Hexanoyl-CoA => trans-Hex-2-enoyl-CoA. Hexanoyl-CoA + FAD <=> trans-Hex-2-enoyl-CoA + FADH2 (R04751, EC 1.3.8.1, 1.3.8.7). Catalysed by butyryl-CoA dehydrogenase: GC56T3_3378; acyl-CoA dehydrogenase: GC56T3_0712, GC56T3_1857, GC56T3_2235, GC56T3_2544.
22. trans-Hex-2-enoyl-CoA <=> (S)-Hydroxyhexanoyl-CoA. (S)-Hydroxyhexanoyl-CoA <=> trans-Hex-2-enoyl-CoA + H2O (R04749, EC 4.2.1.17). Catalysed by enoyl-CoA hydratase: GC56T3_1489.
23. (S)-Hydroxyhexanoyl-CoA <=> 3-Oxohexanoyl-CoA. (S)-Hydroxyhexanoyl-CoA + NAD+ <=> 3-Oxohexanoyl-CoA + NADH + H+ (R04748, EC 1.1.1.35). Catalysed by 3-hydroxyacyl-CoA dehydrogenase: GC56T3_0495.
24. 3-Oxohexanoyl-CoA <=> Butanoyl-CoA + Acetyl-CoA. Acetyl-CoA + Butanoyl-CoA <=> CoA + 3-Oxohexanoyl-CoA (R01177, EC 2.3.1.16, 2.3.1.9). Catalysed by acetyl-CoA C-acetyltransferase: GC56T3_1853, GC56T3_3381; acetyl-CoA acyltransferase: GC56T3_0496, GC56T3_0715, GC56T3_2231.
25. Butanoyl-CoA <=> Crotonoyl-CoA. Butanoyl-CoA + FAD <=> FADH2 + Crotonoyl-CoA (R01175, EC 1.3.8.1, 1.3.8.7). Catalysed by butyryl-CoA dehydrogenase: GC56T3_3378; acyl-CoA dehydrogenase: GC56T3_0712, GC56T3_1857, GC56T3_2235, GC56T3_2544.
26. Crotonoyl-CoA <=> (S)-3-Hydroxybutanoyl-CoA. (S)-3-Hydroxybutanoyl-CoA <=> Crotonoyl-CoA + H2O (R03026, EC 4.2.1.17). Catalysed by enoyl-CoA hydratase: GC56T3_1489; enoyl-CoA hydratase: GC56T3_0805.
27. (S)-3-Hydroxybutanoyl-CoA <=> Acetoacetyl-CoA. (S)-3-Hydroxybutanoyl-CoA + NAD+ <=> Acetoacetyl-CoA + NADH + H+ (R01975, EC 1.1.1.35). Catalysed by 3-hydroxyacyl-CoA dehydrogenase: GC56T3_0495.
28. Acetoacetyl-CoA <=> Acetyl-CoA. 2 Acetyl-CoA <=> CoA + Acetoacetyl-CoA (R00238, EC 2.3.1.16, 2.3.1.9). Catalysed by acetyl-CoA C-acetyltransferase: GC56T3_1853, GC56T3_3381; acetyl-CoA acyltransferase: GC56T3_0496, GC56T3_0715, GC56T3_2231.

Fatty acid biosynthesis, initiation (module M00082, complete in this genome)
1. Acetyl-CoA => Malonyl-CoA. ATP + Acetyl-CoA + HCO3- <=> ADP + Orthophosphate + Malonyl-CoA (R00742, EC 6.4.1.2). Catalysed by acetyl-CoA carboxylase, biotin carboxylase subunit: GC56T3_1091, GC56T3_1909; acetyl-CoA carboxylase carboxyl transferase subunit alpha: GC56T3_0752; acetyl-CoA carboxylase carboxyl transferase subunit beta: GC56T3_0751; acetyl-CoA carboxylase biotin carboxyl carrier protein: GC56T3_1090, GC56T3_1908.
2. Malonyl-CoA => Malonyl-[acyl-carrier protein]. Malonyl-CoA + Acyl-carrier protein <=> CoA + Malonyl-[acyl-carrier protein] (R01626, EC 2.3.1.39). Catalysed by [acyl-carrier-protein] S-malonyltransferase: GC56T3_2364.
3. From the substrate of step 1: Acetyl-CoA => Acetyl-[acyl-carrier protein]. Reaction R01624. No gene is listed for this step.
4. Acetyl-[acyl-carrier protein] + Malonyl-[acyl-carrier protein] => Acetoacetyl-[acp]. Reaction R04355 (GC56T3_2739), as in step 1 of module M00083.
* Alternative to steps 3-4: Acetyl-CoA + Malonyl-[acyl-carrier protein] => Acetoacetyl-[acp]. Acetyl-CoA + Malonyl-[acyl-carrier protein] <=> Acetoacetyl-[acp] + CoA + CO2 (R10707, EC 2.3.1.180). Catalysed by 3-oxoacyl-[acyl-carrier-protein] synthase III: GC56T3_2740.

Further reactions
* Hexadecanoic acid => Palmitoyl-CoA. ATP + Hexadecanoic acid + CoA <=> AMP + Palmitoyl-CoA + Diphosphate (R01280, EC 6.2.1.3). Catalysed by long-chain-fatty-acid---CoA ligase: GC56T3_0710, GC56T3_0803, GC56T3_1376, GC56T3_2542, GC56T3_2893.
* Hexadecanoyl-[acp] => 3-Oxostearoyl-[acp]. Hexadecanoyl-[acp] + Malonyl-[acyl-carrier protein] <=> 3-Oxostearoyl-[acp] + Acyl-carrier protein + CO2 (R07762, EC 2.3.1.179). Catalysed by 3-oxoacyl-[acyl-carrier-protein] synthase II: GC56T3_2739.
* 3-Oxostearoyl-[acp] => (3R)-3-Hydroxyoctadecanoyl-[acyl-carrier protein]. 3-Oxostearoyl-[acp] + NADPH + H+ <=> (3R)-3-Hydroxyoctadecanoyl-[acyl-carrier protein] + NADP+ (R07763, EC 1.1.1.100). Catalysed by 3-oxoacyl-[acyl-carrier protein] reductase: GC56T3_0714, GC56T3_0740, GC56T3_1856, GC56T3_2264, GC56T3_2363, GC56T3_2546.
* (3R)-3-Hydroxyoctadecanoyl-[acyl-carrier protein] => (2E)-Octadecenoyl-[acp]. (3R)-3-Hydroxyoctadecanoyl-[acyl-carrier protein] <=> (2E)-Octadecenoyl-[acp] + H2O (R07764, EC 2.3.1.-, 4.2.1.-). Catalysed by 3-hydroxyacyl-[acyl-carrier-protein] dehydratase: GC56T3_3317.
* (2E)-Octadecenoyl-[acp] => Octadecanoyl-[acyl-carrier protein]. (2E)-Octadecenoyl-[acp] + NADH + H+ <=> Octadecanoyl-[acyl-carrier protein] + NAD+ (R07765, EC 1.3.1.9). Catalysed by enoyl-[acyl-carrier protein] reductase I: GC56T3_2710.

Modules complete in this genome
* beta-Oxidation, acyl-CoA synthesis (M00086)
* Fatty acid biosynthesis, initiation (M00082)
* Fatty acid biosynthesis, elongation (M00083)
* beta-Oxidation (M00087)

Related pathways
* Citrate cycle (TCA cycle)
